Cardiolipin Biosynthesis CL(15:0/a-17:0/a-21:0/i-22:0) (PW306395)

Organism: Mus musculus
Category: Metabolic
Propagated by homology from PW224424

Reactions among these elements:
1. Dihydroxyacetone phosphate + NADH => Glycerol 3-phosphate + NAD; catalysed by Glycerol-3-phosphate dehydrogenase [NAD(+)], cytoplasmic (Gpd1)
2. CDP-DG(15:0/15:0) + Glycerol 3-phosphate => PGP(15:0/15:0) + Cytidine monophosphate; catalysed by CDP-diacylglycerol--glycerol-3-phosphate 3-phosphatidyltransferase, mitochondrial

Proteins:
Glycerol-3-phosphate dehydrogenase [NAD(+)], cytoplasmic (Gpd1, P13707); Glycerol-3-phosphate dehydrogenase [NAD(+)], cytoplasmic (Gpd1, Q5DTS5); 1-Acyl-sn-glycerol-3-phosphate acyltransferase epsilon (Agpat5, Q9D1E8); 1-acyl-sn-glycerol-3-phosphate acyltransferase epsilon (Agpat5, Q8CGN6); Phosphatidate cytidylyltransferase 2 (Cds2, Q99L43); Phosphatidate cytidylyltransferase 2 (Cds2, Q6NSU1); CDP-diacylglycerol--glycerol-3-phosphate 3-phosphatidyltransferase, mitochondrial (Pgs1, Q8BHF7); CDP-diacylglycerol--glycerol-3-phosphate 3-phosphatidyltransferase, mitochondrial (Pgs1, Q8R4R7); Phosphatidylglycerophosphatase and protein-tyrosine phosphatase 1 (Ptpmt1, Q66GT5); Phosphatidylglycerophosphatase and protein-tyrosine phosphatase 1 (Ptpmt1, Q9D622); Glycerol-3-phosphate acyltransferase; Cardiolipin synthase

Genes in the diagram:
Gpam, Crls1

Metabolites:
CDP-DG(15:0/15:0); Coenzyme A; Cytidine monophosphate; Cytidine triphosphate; Dihydroxyacetone phosphate; Glycerol 3-phosphate; Hydrogen Ion; LysoPA(15:0/0:0); NAD; NADH; Oleoyl-CoA; PA(15:0/15:0); PG(16:0/16:0); PGP(15:0/15:0); Phosphate; Pyrophosphate; Tetradecanoyl-CoA ; Water

Description:
Cardiolipin (CL) is an important component of the inner mitochondrial membrane where it constitutes about 20% of the total lipid composition. It is essential for the optimal function of numerous enzymes that are involved in mitochondrial energy metabolism (Wikipedia). Cardiolipin biosynthesis occurs mainly in the mitochondria, but there also exists an alternative synthesis route for CDP-diacylglycerol that takes place in the endoplasmic reticulum. This second route may supplement this pathway. All membrane-localized enzymes are coloured dark green in the image. First, dihydroxyacetone phosphate (or glycerone phosphate) from glycolysis is used by the cytosolic enzyme glycerol-3-phosphate dehydrogenase [NAD(+)] to synthesize sn-glycerol 3-phosphate. Second, the mitochondrial outer membrane enzyme glycerol-3-phosphate acyltransferase esterifies an acyl-group to the sn-1 position of sn-glycerol 3-phosphate to form 1-acyl-sn-glycerol 3-phosphate (lysophosphatidic acid or LPA). Third, the enzyme 1-acyl-sn-glycerol-3-phosphate acyltransferase converts LPA into phosphatidic acid (PA or 1,2-diacyl-sn-glycerol 3-phosphate) by esterifying an acyl-group to the sn-2 position of the glycerol backbone. PA is then transferred to the inner mitochondrial membrane to continue cardiolipin synthesis. Fourth, magnesium-dependent phosphatidate cytidylyltransferase catalyzes the conversion of PA into CDP-diacylglycerol. Fifth, CDP-diacylglycerol--glycerol-3-phosphate 3-phosphatidyltransferase synthesizes phosphatidylglycerophosphate (PGP). Sixth, phosphatidylglycerophosphatase and protein-tyrosine phosphatase dephosphorylates PGP to form phosphatidylglycerol (PG). Last, cardiolipin synthase catalyzes the synthesis of cardiolipin by transferring a phosphatidyl group from a second CDP-diacylglycerol to PG. It requires a divalent metal cation cofactor.